SRR9220378.asm1 (Gibbons-Lab/2021_microbiome_course_data): Central Metabolism
Organism: an organism or community that the file does not name
3 reactions and 3 genes.
The model file names no subsystems; reactions are grouped by the subsystem or pathway that their identifiers have in BiGG, VMH, KEGG or MetaCyc, so a group may be only a fragment of its pathway.

- 3-Hydroxypropanal + H+ + NADH ⇌ 1,3-Propanediol + NAD+ in the cytosol. 1,3-propanediol dehydrogenase (EC 1.1.1.202), encoded by k141_12_70. Rhea 23188, 23189; KEGG R03119; MetaNetX MNXR94691.
- 2 H+ [periplasm] + Menaquinone 8 [cytosol] + Succinate [cytosol] → Fumarate [cytosol] + 2 H+ [cytosol] + Menaquinol 8 [cytosol]. Fumarate reductase / succinate dehydrogenase (irreversible) (periplasmic, membrane potential dissipating), encoded by k141_16_395. MetaNetX MNXR99638.
- ATP + Phosphate + Pyruvate → AMP + H+ + Phosphoenolpyruvate + Diphosphate in the cytosol. Pyruvate,phosphate dikinase. (EC 2.7.9.1), encoded by k141_12_308. Rhea 10756, 10757; KEGG R00206; MetaNetX MNXR103107.

Genes: k141_12_70, k141_16_395, k141_12_308